One subsystem of EMBL GEMs Bacteroides nordii CL02T12C05, a genome-scale metabolic model of Bacteroides nordii CL02T12C05: 6 reactions and 4 genes.
The model file names no subsystems; reactions are grouped by the subsystem or pathway that their identifiers have in BiGG, VMH, KEGG or MetaCyc, so a group may be only a fragment of its pathway.

1. Imidazole glycerol 3 phosphate synthase, EC 2.4.2.-, 4.1.3.-, 4.3.2.
   L-Glutamine + 5-[(5-phospho-1-deoxyribulos-1-ylamino)methylideneamino]-1-(5-phosphoribosyl)imidazole-4-carboxamide -> 5-Amino-1-(5-Phospho-D-ribosyl)imidazole-4-carboxamide + D-erythro-1-(Imidazol-4-yl)glycerol 3-phosphate + L-Glutamate + 2 H+  (cytosol)
   Genes: WP_007486787.1

2. Imidazolonepropionase, EC 3.5.2, 3.5.2.7
   H2O + 4-Imidazolone-5-propanoate -> N-Formimidoyl-L-glutamate  (cytosol)
   Genes: WP_007487327.1

3. Ornithine carbamoyltransferase, EC 2.1.3.3
   Carbamoyl phosphate + L Ornithine <-> L-Citrulline + H+ + Phosphate  (cytosol)
   Genes: K8P02_RS20735

4. 5 deoxyribos 5 ylhomocysteinase, EC 4.4.1.21
   H2O + S-Ribosyl-L-homocysteine -> L-Homocysteine + D-Ribose  (cytosol)

5. L methionine R oxide reductase  trdrd
   Reduced thioredoxin + L methionine R oxide -> H2O + L-Methionine + Oxidized thioredoxin  (cytosol)
   Genes: WP_044158453.1

6. L methionine R oxide  H2O2
   Hydrogen peroxide + L-Methionine -> H2O + L methionine R oxide  (cytosol)
   Genes: WP_044158453.1

Subsystem: Amino acids and related molecules